437897.506 (emmamglass/ProbioticsAndWomensHealth): One carbon pool by folate
Organism: Megamonas funiformis
9 reactions and 10 genes.
The model file names no subsystems; reactions are grouped by the subsystem or pathway that their identifiers have in BiGG, VMH, KEGG or MetaCyc, so a group may be only a fragment of its pathway.
Identifiers like mfun:GXM21_00815 are KEGG genes, often of other species, which seem to stand in for this genome's matching genes.

- 5-Formyltetrahydrofolate + H+ => 5-10-Methenyltetrahydrofolate + H2O in the cytosol. RXN-6321 (EC 2.1.2.10), encoded by mfun:GXM21_00815.
- N-Formyl-GAR + 2 H+ + Tetrahydrofolate <=> GAR + H2O + 5-10-Methenyltetrahydrofolate in the cytosol. N2-Formyl-N1-(5-phospho-D-ribosyl)glycinamide formyltransferase (EC 2.1.2.2), encoded by mfun:GXM21_06640.
- H+ + 10-Formyltetrahydrofolate <=> H2O + 5-10-Methenyltetrahydrofolate in the cytosol. Methenyltetrahydrofolate Cyclohydrolase (EC 3.5.4.9), encoded by mfun:GXM21_02955.
- NADPH + 5-10-Methenyltetrahydrofolate <=> NADP + 5-10-Methylenetetrahydrofolate in the cytosol. Methylenetetrahydrofolate Dehydrogenase (Nadp+) (EC 1.5.1.5), encoded by mfun:GXM21_02955.
- NADH + H+ + 5-10-Methylenetetrahydrofolate <=> NAD + 5-Methyltetrahydrofolate in the cytosol. 5-Methyltetrahydrofolate:Nad+ Oxidoreductase (EC 1.5.1.20), encoded by mfun:GXM21_09900.
- NADPH + H+ + 5-10-Methylenetetrahydrofolate <=> NADP + 5-Methyltetrahydrofolate in the cytosol. 5,10-methylenetetrahydrofolate reductase (FADH)-(NADP) (EC 1.5.1.20), encoded by mfun:GXM21_09900.
- ATP + 5-Formyltetrahydrofolate => ADP + Phosphate + 5-10-Methenyltetrahydrofolate in the cytosol. 5-Formyltetrahydrofolate Cyclo-Ligase (EC 6.3.3.2), encoded by mhg:MHY_01720.
- 10-Formyltetrahydrofolate + L-Methionyl-tRNA <=> N-Formylmethionyl-tRNA + H+ + Tetrahydrofolate in the cytosol. 10-Formyltetrahydrofolate:L-methionyl-tRNA N-formyltransferase (EC 2.1.2.9), encoded by mfun:GXM21_05485 or thef:E1B22_08265 or srb:P148_SR1C001G0826 or mfun:GXM21_11510.
- ATP + Formate + Tetrahydrofolate <=> ADP + Phosphate + 10-Formyltetrahydrofolate in the cytosol. Formate--Tetrahydrofolate Ligase (EC 6.3.4.3), encoded by mfun:GXM21_02950.